Pentose phosphate pathway in Helicobacter pylori Hp H 36
Subsystem of AGORA2 Helicobacter pylori Hp H 36, a genome-scale metabolic model of Helicobacter pylori Hp H 36, version 2.01. It holds 20 reactions and 17 genes.
Reactions are grouped by the subsystem they have in other AGORA2 strains.

reaction | equation | compartment | EC | gene rule | PMID
ARABI: arabinose isomerase | D-Arabinose <=> D-ribulose | cytoplasm | 5.3.1.3 | - | -
RBK_Dr: D-ribulokinase (reversible) | ATP + D-ribulose <=> ADP + H+ + D-ribulose 5-phosphate(2-) | cytoplasm | 2.7.1.16, 2.7.1.47 | WP_001228584.1 or AYS58_RS01105 | -
RPE: Ribulose 5-Phosphate 3-Epimerase | D-ribulose 5-phosphate(2-) <=> D-xylulose 5-phosphate(2-) | cytoplasm | 5.1.3.1 | WP_000861427.1 or AYS58_RS07915 | -
TDPGAT: D-xylulose-5-phosphate:thiamin diphosphate glycolaldehydetransferase | H+ + Thiamine diphosphate + D-xylulose 5-phosphate(2-) <=> alpha,beta-Dihydroxyethyl-ThDP + Glyceraldehyde 3-phosphate | cytoplasm | - | WP_001881108.1 | -
TALA: Transaldolase | Glyceraldehyde 3-phosphate + Sedoheptulose 7-phosphate <=> D-Erythrose 4-phosphate + D-Fructose 6-phosphate | cytoplasm | 2.2.1.2 | 992044.3.1585_41.peg | -
FBA3: Sedoheptulose 1,7-bisphosphate D-glyceraldehyde-3-phosphate-lyase | Sedoheptulose 1,7-bisphosphate <=> Dihydroxyacetone phosphate + D-Erythrose 4-phosphate | cytoplasm | 4.1.2.13 | AYS58_RS01440 | -
TKT2: Transketolase | D-Erythrose 4-phosphate + D-xylulose 5-phosphate(2-) <=> D-Fructose 6-phosphate + Glyceraldehyde 3-phosphate | cytoplasm | 2.2.1.1 | 992044.3.496_42.peg | -
TKT1: Transketolase | alpha-D-Ribose 5-phosphate + D-xylulose 5-phosphate(2-) <=> Glyceraldehyde 3-phosphate + Sedoheptulose 7-phosphate | cytoplasm | 2.2.1.1 | 992044.3.496_42.peg | -
RPI: Ribose-5-Phosphate Isomerase | alpha-D-Ribose 5-phosphate <=> D-ribulose 5-phosphate(2-) | cytoplasm | 5.3.1.6 | 992044.3.808_40.peg | -
G6PBDH: beta-D-Glucose-6-phosphateNADP+ 1-oxoreductase | beta-D-glucose 6-phosphate + NADP+ <=> 6-phospho-D-glucono-1,5-lactone + H+ + NADPH | cytoplasm | 1.1.1.49 | 992044.3.615_46.peg | -
G6PDH2r: Glucose 6-Phosphate Dehydrogenase | D-Glucose 6-phosphate + NADP+ <=> 6-phospho-D-glucono-1,5-lactone + H+ + NADPH | cytoplasm | 1.1.1.363, 1.1.1.49 | 992044.3.615_46.peg | -
PGL: 6-Phosphogluconolactonase | 6-phospho-D-glucono-1,5-lactone + H2O => 6-Phospho-D-gluconate + H+ | cytoplasm | 3.1.1.31 | 992044.3.614_31.peg | -
EDD: 6-phosphogluconate dehydratase | 6-Phospho-D-gluconate => 2-Dehydro-3-deoxy-D-gluconate 6-phosphate + H2O | cytoplasm | 4.2.1.12 | 992044.3.616_2.peg | -
EDA: 2-dehydro-3-deoxy-phosphogluconate aldolase | 2-Dehydro-3-deoxy-D-gluconate 6-phosphate => Glyceraldehyde 3-phosphate + Pyruvate | cytoplasm | 4.1.2.14 | - | -
GLCDepp: Glucose dehydrogenase (ubiquinone-8 as acceptor), periplasmatic | D-glucose [periplasm] + H2O [periplasm] + Ubiquinone-8 [cytoplasm] => D-gluconate [periplasm] + H+ [periplasm] + Ubiquinol-8 [cytoplasm] | several | - | - | -
GNK: gluconokinase | ATP + D-gluconate => 6-Phospho-D-gluconate + ADP + H+ | cytoplasm | 2.7.1.12 | - | -
HMR_9800: ATP:Sedoheptulose 1-Phosphotransferase | Sedoheptulose + ATP <=> Sedoheptulose 1-phosphate + ADP + H+ | cytoplasm | 2.7.1.3 | WP_033604768.1 | -
PPM: Phosphopentomutase | alpha-D-Ribose 1-phosphate <=> alpha-D-Ribose 5-phosphate | cytoplasm | 5.4.2.-, 5.4.2.2, 5.4.2.7 | AYS58_RS06360 or WP_001172186.1 | -
PRPPS: Phosphoribosylpyrophosphate Synthetase | ATP + alpha-D-Ribose 5-phosphate <=> AMP + H+ + 5-Phospho-alpha-D-ribose 1-diphosphate | cytoplasm | 2.7.6.1 | AYS58_RS05125 or WP_001880316.1 | -
r0570: 2-Deoxy-D-Ribose 1-Phosphate 1, 5-Phosphomutase Ec:5.4.2.7 | 2-Deoxy-D-ribose 1-phosphate <=> 2-deoxy-D-ribose 5-phosphate(2-) | cytoplasm | 5.4.2.7 | WP_001172186.1 or AYS58_RS06360 | -